KBase model GCF_001553605.1: beta-Alanine metabolism
Organism: Desulfovibrio fairfieldensis
3 reactions and 4 genes.
The model file names no subsystems; reactions are grouped by the subsystem or pathway that their identifiers have in BiGG, VMH, KEGG or MetaCyc, so a group may be only a fragment of its pathway.

reaction | equation | compartment | EC | gene rule | PMID
3-Oxopropanoate:NAD+ oxidoreductase (decarboxylating, CoA-acetylating) | NAD + CoA + 3-Oxopropanoate <=> NADH + CO2 + Acetyl-CoA | cytosol | 1.2.1.18, 1.2.1.27 | AXF13_RS12170 and AXF13_RS01460 | -
L-aspartate 1-carboxy-lyase (beta-alanine-forming) | L-Aspartate + H+ => CO2 + beta-Alanine | cytosol | 4.1.1.11, 4.1.1.15 | AXF13_RS05585 | -
(R)-Pantoate:beta-alanine ligase (AMP-forming) | ATP + beta-Alanine + Pantoate => PPi + AMP + 2 H+ + PAN | cytosol | 6.3.2.1 | AXF13_RS14360 | -